AGORA2 Escherichia coli O104 H4 str ON2011: Squalene and cholesterol synthesis
Organism: Escherichia coli O104 H4 str ON2011
4 reactions and 9 genes.

reaction | equation | compartment | EC | gene rule | PMID
DPMVDc: Diphosphomevalonate Decarboxylase, Cytosol | (R)-5-Diphosphomevalonate + ATP → ADP + Carbon dioxide + Isopentenyl diphosphate + hydrogenphosphate | cytosol | - | WP_000137662.1 | -
IPDDI: Isopentenyl-Diphosphate D-Isomerase | Isopentenyl diphosphate ⇌ Dimethylallyl diphosphate | cytosol | 5.3.3.2 | WP_001387337.1 or WP_001192813.1 or O79_RS1000000128905 or O79_RS0100505 | -
FDPDPL: (2E,6E)-farnesyl-diphosphate diphosphate-lyase(alpha-farnesene-forming) | Farnesyl diphosphate ⇌ alpha-Farnesene + Diphosphate | cytosol | - | WP_000918470.1 or O79_RS0103355 | -
MEVK1c: Mevalonate Kinase (ATP) Cytosol | ATP + (R)-mevalonate → (R)-5-phosphonatomevalonate(3-) + ADP + proton | cytosol | - | O79_RS0103070 or WP_001219342.1 | -

Genes: WP_000137662.1, WP_000918470.1, O79_RS0103355, WP_001387337.1, WP_001192813.1, O79_RS1000000128905, O79_RS0100505, O79_RS0103070, WP_001219342.1